Glycolysis / Gluconeogenesis in Atopobium parvulum 2 (metagenomic species pangenome msp_1603c)
Subsystem of Gut microbiome atlas model msp_1603c, a genome-scale metabolic model of Atopobium parvulum 2 (metagenomic species pangenome msp_1603c). It holds 19 reactions.
The model file names no subsystems; reactions are grouped by the subsystem or pathway that their identifiers have in BiGG, VMH, KEGG or MetaCyc, so a group may be only a fragment of its pathway.

- 2-Phospho-D-glycerate <=> H2O + Phosphoenolpyruvate in the cytosol. 2-Phospho-D-glycerate hydro-lyase (EC 4.2.1.11), no gene assigned.
- ADP + Phosphoenolpyruvate => ATP + Pyruvate in the cytosol. ATP:pyruvate O2-phosphotransferase (EC 2.7.1.40), no gene assigned.
- Pyruvate + TPP + H+ => CO2 + 2-Hydroxyethyl-ThPP in the cytosol. pyruvate:thiamin diphosphate acetaldehydetransferase (EC 1.2.4.1, 2.2.1.6, 4.1.1.1), no gene assigned.
- NADH + Pyruvate + H+ => NAD + L-Lactate in the cytosol. (S)-Lactate:NAD+ oxidoreductase (EC 1.1.1.27), no gene assigned.
- CoA + Pyruvate + 2 Oxidizedferredoxin => CO2 + Acetyl-CoA + 2 H+ + 2 Reducedferredoxin in the cytosol. pyruvate:ferredoxin 2-oxidoreductase (CoA-acetylating) (EC 1.2.7.1), no gene assigned.
- Acetyl-CoA + Dihydrolipoamide <=> CoA + S-Acetyldihydrolipoamide in the cytosol. acetyl-CoA:enzyme N6-(dihydrolipoyl)lysine S-acetyltransferase (EC 2.3.1.12), no gene assigned.
- NADP + Ethanol <=> NADPH + H+ + Acetaldehyde in the cytosol. Ethanol:NADP+ oxidoreductase (EC 1.1.1.2, 1.1.1.71), no gene assigned.
- NAD + Ethanol <=> NADH + H+ + Acetaldehyde in the cytosol. Ethanol:NAD+ oxidoreductase (EC 1.1.1.1, 1.1.1.71), no gene assigned.
- Glucose-1-phosphate <=> D-glucose-6-phosphate in the cytosol. alpha-D-Glucose 1-phosphate 1,6-phosphomutase (EC 5.4.2.2, 5.4.2.5), no gene assigned.
- D-glucose-6-phosphate <=> beta-D-Glucose 6-phosphate in the cytosol. alpha-D-Glucose 6-phosphate ketol-isomerase (EC 5.1.3.15, 5.3.1.9), no gene assigned.
- beta-D-Glucose 6-phosphate <=> D-fructose-6-phosphate in the cytosol. beta-D-Glucose 6-phosphate ketol-isomerase (EC 5.3.1.9), no gene assigned.
- Glyceraldehyde3-phosphate <=> Glycerone-phosphate in the cytosol. D-Glyceraldehyde-3-phosphate ketol-isomerase (EC 5.3.1.1), no gene assigned.
- NAD + Phosphate + Glyceraldehyde3-phosphate <=> NADH + 1,3-Bisphospho-D-glycerate in the cytosol. D-Glyceraldehyde-3-phosphate:NAD+ oxidoreductase(phosphorylating) (EC 1.2.1.12, 1.2.1.13, 1.2.1.59), no gene assigned.
- ADP + 1,3-Bisphospho-D-glycerate => ATP + H+ + 3-Phosphoglycerate in the cytosol. ATP:3-phospho-D-glycerate 1-phosphotransferase (EC 2.7.2.3), no gene assigned.
- 2-Phospho-D-glycerate <=> 3-Phosphoglycerate in the cytosol. 2-Phospho-D-glycerate 2,3-phosphomutase (EC 5.4.2.1, 5.4.2.4), no gene assigned.
- ATP + beta-D-Glucose => ADP + beta-D-Glucose 6-phosphate in the cytosol. ATP:D-glucose 6-phosphotransferase (EC 2.7.1.1, 2.7.1.2), no gene assigned.
- H2O + Arbutin-6P => Quinol + beta-D-Glucose 6-phosphate in the cytosol. Arbutin 6-phosphate glucohydrolase (EC 3.2.1.86), no gene assigned.
- H2O + Salicin-6P => beta-D-Glucose 6-phosphate + Saligenin in the cytosol. Salicin 6-phosphate glucohydrolase (EC 3.2.1.86), no gene assigned.
- D-Glucose + H+ + Protein N-pros-phosphohistidine => D-glucose-6-phosphate + Protein histidine in the cytosol. Protein-N(pai)-phosphohistidine:sugar N(pai)-phosphotransferase (EC 2.7.1.69), no gene assigned.